Core_model_1_0_0_alpha (Subasree514/Flux_Simulations): Phenylpropanoid Derivative Biosynthesis
Organism: an organism or community that the file does not name
15 reactions.

reaction | equation | compartment | EC | gene rule | PMID
6_PERIOD_2_PERIOD_1_PERIOD_34_RXN_p: 6.2.1.34-RXN | ATP + CO-A + FERULIC-ACID → AMP + FERULOYL-COA + PPi | plastid | 6.2.1.34 | - | -
FERULIC_ACID_pc | FERULIC-ACID [plastid] ⇌ FERULIC-ACID [cytoplasm] | several | - | - | -
6_PERIOD_2_PERIOD_1_PERIOD_34_RXN_c: 6.2.1.34-RXN | ATP + CO-A + FERULIC-ACID → AMP + FERULOYL-COA + PPi | cytoplasm | 6.2.1.34 | - | -
RXN_1121_c: RXN-1121 | FERULIC-ACID + NADPH + OXYGEN-MOLECULE + H+ → 5-HYDROXY-FERULIC-ACID + NADP + H2O | cytoplasm | - | - | -
PHE_NH4_Lyase_c: Phenylalanine Ammonia Lyase | L-Phenylalanine ⇌ NH3 + cinnamate | cytoplasm | 4.3.1.24 | - | -
TRANS_CINNAMATE_4_MONOOXYGENASE_RXN_c: TRANS-CINNAMATE-4-MONOOXYGENASE-RXN | cinnamate + NADPH + OXYGEN-MOLECULE + H+ → COUMARATE + NADP + H2O | cytoplasm | 1.14.13.11 | - | -
4_COUMARATE_COA_LIGASE_RXN_c: 4-COUMARATE--COA-LIGASE-RXN | ATP + COUMARATE + CO-A → AMP + PPi + P-COUMAROYL-COA | cytoplasm | 6.2.1.12 | - | -
2_PERIOD_3_PERIOD_1_PERIOD_133_RXN_c: 2.3.1.133-RXN | P-COUMAROYL-COA + SHIKIMATE → CO-A + trans-5-O-(4-coumaroyl)shikimate | cytoplasm | 2.3.1.133 | - | -
RXN_2621_c: RXN-2621 | CAFFEOYLSHIKIMATE + CO-A → CAFFEOYL-COA + SHIKIMATE | cytoplasm | 2.3.1.- | - | -
RXN_2581_c: RXN-2581 | trans-5-O-(4-coumaroyl)shikimate + NADPH + OXYGEN-MOLECULE + H+ → CAFFEOYLSHIKIMATE + NADP + H2O | cytoplasm | 1.14.13.36 | - | -
RXN_1103_c: RXN-1103 | COUMARATE + NADPH + OXYGEN-MOLECULE + H+ → trans-caffeate + NADP + H2O | cytoplasm | 1.14.13.- | - | -
RXN_1104_c: RXN-1104 | trans-caffeate + S-ADENOSYLMETHIONINE → ADENOSYL-HOMO-CYS + FERULIC-ACID + H+ | cytoplasm | 2.1.1.68 | - | -
RXN_8871_c: RXN-8871 | COUMARATE + H2O → 4-HYDROXYBENZALDEHYDE + Acetate | cytoplasm | 3.7.1.- | - | -
SYRINGALDEHYDE_BIOSYNTHESIS_c: HYPO Syringaldehyde biosynthesis | SINAPATE + H2O → Acetate + SYRINGALDEHYDE | cytoplasm | - | - | -
SYRINGICACID_BIOSYNTHESIS_c: HYPO Syringicacid biosynthesis | NAD + SYRINGALDEHYDE + H2O → NADH + 2 H+ + Syringic acid | cytoplasm | - | - | -